Glutamate metabolism in Streptococcus pneumoniae GA07643
Subsystem of AGORA2 Streptococcus pneumoniae GA07643, a genome-scale metabolic model of Streptococcus pneumoniae GA07643, version 2.01. It holds 6 reactions and 5 genes.

- D-Glutamate ⇌ L-glutamate in the cytosol. glutamate racemase (EC 5.1.1.3), encoded by 760755.3.1828.peg.
- 2-Oxoglutarate + L-alanine ⇌ L-glutamate + Pyruvate in the cytosol. L-Alanine Transaminase (EC 2.6.1.2), encoded by 760755.3.1939.peg.
- ATP + L-glutamate + Ammonium → ADP + L-glutamine + H+ + phosphate in the cytosol. Glutamine Synthetase (EC 6.3.1.2), encoded by 760755.3.460_18.peg.
- 2 L-glutamate + NADP+ ⇌ 2-Oxoglutarate + L-glutamine + H+ + NADPH in the cytosol. L-Glutamate:NADP+ oxidoreductase (transaminating) (EC 1.4.1.13), encoded by unknown gene and SPAR14_RS10310.
- L-glutamate + H2O + NADP+ ⇌ 2-Oxoglutarate + H+ + NADPH + Ammonium in the cytosol. glutamate dehydrogenase (NADP) (EC 1.4.1.4), encoded by 760755.3.1251_8.peg.
- 1-Pyrroline-5-carboxylate + 2 H2O + NAD+ → L-glutamate + H+ + NADH in the cytosol. 1-pyrroline-5-carboxylate dehydrogenase (EC 1.5.1.12), no gene assigned.

Genes: 760755.3.1939.peg, 760755.3.460_18.peg, 760755.3.1251_8.peg, SPAR14_RS10310, 760755.3.1828.peg